curated_model_2017_09_19_11:19:20 (gulermalaria/iPfal17_curation): genome-scale metabolic model of an organism or community that the file does not name
File curated_model_2017_09_19_11:19:20.xml in the GitHub repository gulermalaria/iPfal17_curation.

The model has 1199 reactions, 1010 metabolites and 482 genes. Metabolites by compartment: cytoplasm 566, extracellular 203, apicoplast 151, mitochondria 88, fv 2.
The model file names no subsystems; reactions are grouped by the subsystem or pathway that their identifiers have in BiGG, VMH, KEGG or MetaCyc, so a group may be only a fragment of its pathway.

Subsystems (reactions, genes):
- Reactions with no subsystem: 328, 218
- Transport: 199, 41
- Glycerophospholipid metabolism: 137, 20
- Exchange and demand reactions: 89, 0
- Exchange/demand reaction: 83, 0
- Transport, extracellular: 82, 16
- Nucleotide Salvage Pathway: 52, 28
- Cofactor and Prosthetic Group Biosynthesis: 45, 38
- tRNA charging: 22, 36
- Purine and Pyrimidine Biosynthesis: 14, 19
- Glycolysis / Gluconeogenesis: 12, 17
- Tyrosine, Tryptophan, and Phenylalanine Metabolism: 10, 8
- Alternate Carbon Metabolism: 10, 9
- Arginine and proline metabolism: 8, 7
- Pentose phosphate pathway: 7, 5
- N-Glycan biosynthesis: 6, 6
- Inositol phosphate metabolism: 6, 4
- Glutamate metabolism: 5, 5
- Cell Envelope Biosynthesis: 5, 4
- Sphingolipid metabolism: 5, 6
- Anaplerotic Reactions: 4, 4
- Folate Metabolism: 4, 3
- Oxidative Phosphorylation: 4, 3
- Glycosylphosphatidylinositol (GPI)-anchor biosynthesis: 4, 2
- Nucleotides: 4, 3
- Fructose and mannose metabolism: 3, 4
- Methylglyoxal Metabolism: 3, 5
- Fatty Acid Metabolism: 3, 2
- Valine, leucine, and isoleucine metabolism: 3, 0
- Alanine and Aspartate Metabolism: 2, 2
- Amino acids and related molecules: 2, 2
- Threonine and Lysine Metabolism: 2, 3
- Methionine Metabolism: 2, 2
- Aminosugars metabolism: 2, 1
- Membrane Lipid Metabolism: 2, 1
- Pyruvate metabolism: 2, 1
- Thiamine metabolism: 2, 2
- Inorganic Ion Transport and Metabolism: 2, 1
- Fatty acid biosynthesis: 2, 1
- Cofactor and Prosthetic Group Metabolism: 2, 1
- Glutathione metabolism: 2, 1
- Glycine and Serine Metabolism: 2, 1
- Urea cycle/amino group metabolism: 1, 1
- Selenoamino acid metabolism: 1, 1
- Tetrahydrobiopterin: 1, 1
- NAD Metabolism: 1, 1
- Vitamin B6 metabolism: 1, 1
- Glycoprotein Metabolism: 1, 1
- Cholesterol metabolism: 1, 1
- Terpenoid backbone biosynthesis: 1, 0
- Biomass and maintenance functions: 1, 0
- Transport, Inner Membrane: 1, 0
- Nucleotides and nucleic acids: 1, 1
- Transport, mitochondria: 1, 0
- Butanoate metabolism: 1, 1
- Purine metabolism: 1, 2
- Citric Acid Cycle: 1, 1
- Histidine metabolism: 1, 2

Biomass reaction biomass: 0.000223 10_Formyltetrahydrofolate [cytoplasm] + 0.000223 2 Octaprenyl 6 hydroxyphenol [mitochondria] + 0.01 2_Oxoglutarate [cytoplasm] + 0.1364 L_Alanine [cytoplasm] + 0.000223 S Adenosyl L methionine [cytoplasm] + 0.1349 L_Arginine [cytoplasm] + 0.6245 L_Asparagine [cytoplasm] + 0.2994 L_Aspartate [cytoplasm] + 60.01 ATP [cytoplasm] + 0.000576 Coenzyme_A [cytoplasm] + 0.0437 CTP [cytoplasm] + 0.0674 L_Cysteine [cytoplasm] + 0.02721 dATP [cytoplasm] + 0.00655 dCTP [cytoplasm] + 0.00655 dGTP [cytoplasm] + 0.02721 dTTP [cytoplasm] + 0.000223 Flavin adenine dinucleotide oxidized [cytoplasm] + 0.007106 Fe2 [cytoplasm] + 0.007106 Fe3 [cytoplasm] + 0.1353 L_Glutamine [cytoplasm] + 0.3505 L_Glutamate [cytoplasm] + 0.1827 Glycine [cytoplasm] + 0.003 Oxidized_glutathione [cytoplasm] + 0.087 Reduced_glutathione [cytoplasm] + 0.06241 GTP [cytoplasm] + 54.462 H2O [cytoplasm] + 0.1 hemozoin [extracellular] + 0.1063 L_Histidine [cytoplasm] + 0.3566 L_Isoleucine [cytoplasm] + 0.01 L_Lactate [extracellular] + 0.3405 L_Leucine [cytoplasm] + 0.1 lipid [cytoplasm] + 0.5124 L_Lysine [cytoplasm] + 0.01 L_Malate [cytoplasm] + 0.1019 L_Methionine [cytoplasm] + 0.000223 5 10 Methylenetetrahydrofolate [cytoplasm] + 0.001831 Nicotinamide adenine dinucleotide [cytoplasm] + 0.000447 Nicotinamide adenine dinucleotide phosphate [cytoplasm] + 0.011843 Ammonium [cytoplasm] + 0.1823 L_Phenylalanine [cytoplasm] + 0.000223 Protoheme [mitochondria] + 0.1085 L_Proline [cytoplasm] + 0.1 protein [cytoplasm] + 0.0479 Putrescine [cytoplasm] + 0.000223 Pyridoxal 5 phosphate [cytoplasm] + 0.000223 Riboflavin [cytoplasm] + 0.3055 L_Serine [cytoplasm] + 0.003948 Sulfate [cytoplasm] + 0.00959 Spermidine [cytoplasm] + 0.000223 5 6 7 8 Tetrahydrofolate [cytoplasm] + 0.000223 Thiamine_diphosphate [cytoplasm] + 0.2045 L_Threonine [cytoplasm] + 0.02095 L_Tryptophan [cytoplasm] + 0.1379 L_Tyrosine [cytoplasm] + 0.2219 UTP [cytoplasm] + 0.203 L_Valine [cytoplasm] => 59.81 ADP [cytoplasm] + Biomass: total [cytoplasm] + 59.81 H [cytoplasm] + 59.806 Phosphate [cytoplasm] + 0.7739 Diphosphate [cytoplasm]